One subsystem of bin25.mdl (vicru93/Community-scale-metabolic-modelling-in-AD), a genome-scale metabolic model of an organism or community that the file does not name: 7 reactions and 2 genes.
The model file names no subsystems; reactions are grouped by the subsystem or pathway that their identifiers have in BiGG, VMH, KEGG or MetaCyc, so a group may be only a fragment of its pathway.

1. Shikimate:NADP+ 3-oxidoreductase, EC 1.1.1.25, 1.1.1.282
   NADP + Shikimate ⇌ NADPH + H+ + 3-Dehydroshikimate  (cytosol)
   Genes: bin25.fa_assembly.RAST.CDS.946 and bin25.fa_assembly.RAST.CDS.946_mRNA

2. shikimate:NAD+ 3-oxidoreductase, EC 1.1.1.282, 1.1.1.-
   NAD + Shikimate ⇌ NADH + H+ + 3-Dehydroshikimate  (cytosol)
   Genes: bin25.fa_assembly.RAST.CDS.946 and bin25.fa_assembly.RAST.CDS.946_mRNA

3. L-quinate:NAD+ 3-oxidoreductase, EC 1.1.1.282, 1.1.1.24
   NAD + Quinate ⇌ NADH + H+ + 5-Dehydroquinate  (cytosol)
   Genes: bin25.fa_assembly.RAST.CDS.946 and bin25.fa_assembly.RAST.CDS.946_mRNA

4. L-quinate:NADP+ 3-oxidoreductase, EC 1.1.1.282
   NADP + Quinate ⇌ NADPH + H+ + 5-Dehydroquinate  (cytosol)
   Genes: bin25.fa_assembly.RAST.CDS.946 and bin25.fa_assembly.RAST.CDS.946_mRNA

5. Chorismate pyruvatemutase, EC 5.4.99.5
   Chorismate → Prephenate  (cytosol)

6. L-arogenate:2-oxoglutarate aminotransferase, EC 2.6.1.78, 2.6.1.57
   L-Aspartate + Prephenate → Pretyrosine + Oxaloacetate  (cytosol)

7. L-arogenate hydro-lyase (decarboxylating; L-phenylalanine-forming), EC 4.2.1.91, 4.2.1.51
   H+ + Pretyrosine → H2O + CO2 + L-Phenylalanine  (cytosol)

Subsystem: Phenylalanine, tyrosine and tryptophan biosynthesis